Water-water cycle in an organism or community that the file does not name (part 96 of 206)
Subsystem of Model Exported from COBRA Toolbox (emilpaulitz/PCM), a genome-scale metabolic model of an organism or community that the file does not name. It holds 4779 reactions and 70 genes.

2220. photosystem II, EC 1.10.3.9
   2 H2O, water [chloroplast] + 4 H+, proton [chloroplast] + 4 Photon [chloroplast] + 2 Plastoquinone-9 [chloroplast] + 0.00847227 prot_G00024 [chloroplast] + 0.00585607 prot_G00137 [chloroplast] + 0.00852701 prot_G00232 [chloroplast] + 0.0043989 prot_G00284 [chloroplast] + 0.00411388 prot_G00503 [chloroplast] + 0.00354605 prot_G00579 [chloroplast] + 0.0105973 prot_G00800 [chloroplast] + 0.00334461 prot_G00816 [chloroplast] + 0.00721216 prot_G01079 [chloroplast] + 0.0106965 prot_G01588 [chloroplast] + 0.0170967 prot_G01639 [chloroplast] + 0.0266649 prot_G01698 [chloroplast] + 0.0033811 prot_G01765 [chloroplast] + 0.0144323 prot_P56761 [chloroplast] + 0.00342562 prot_P56779 [chloroplast] + 0.00150243 prot_P56781 [chloroplast] + 0.0025454 prot_P56782 [chloroplast] + 0.00239724 prot_P56790 [chloroplast] + 0.00163125 prot_P60129 [chloroplast] + 0.00139477 prot_P61839 [chloroplast] + 0.00161446 prot_P62095 [chloroplast] + 0.00152104 prot_P62100 [chloroplast] + 0.00138054 prot_P62109 [chloroplast] + 0.00172321 prot_P62113 [chloroplast] => O2, oxygen [chloroplast] + 4 H+, proton [thylakoidLumen] + 2 Plastoquinol-9 [chloroplast]
   Genes: ATTanz_1_CG10360 and ATTanz_1_CG10540 and ATTanz_1_CG10930 and ATTanz_1_CG11360 and ATTanz_1_1G15490 and ATTanz_1_1G42390 and ATTanz_1_1G59910 and ATTanz_1_1G70640 and ATTanz_1_2G14190 and ATTanz_1_2G29960 and ATTanz_1_3G30260 and ATTanz_1_3G46540 and ATTanz_1_4G28350 and AtCg00070 and AtCg00080 and AtCg00220 and AtCg00270 and AtCg00300 and AtCg00550 and AtCg00560 and AtCg00570 and AtCg00580 and AtCg00690 and AtCg00700

2221. photosystem II, EC 1.10.3.9
   2 H2O, water [chloroplast] + 4 H+, proton [chloroplast] + 4 Photon [chloroplast] + 2 Plastoquinone-9 [chloroplast] + 0.00847227 prot_G00024 [chloroplast] + 0.00585607 prot_G00137 [chloroplast] + 0.00852701 prot_G00232 [chloroplast] + 0.0043989 prot_G00284 [chloroplast] + 0.00411388 prot_G00503 [chloroplast] + 0.00354605 prot_G00579 [chloroplast] + 0.0105973 prot_G00800 [chloroplast] + 0.00334461 prot_G00816 [chloroplast] + 0.00721216 prot_G01079 [chloroplast] + 0.0162694 prot_G01576 [chloroplast] + 0.0118793 prot_G01589 [chloroplast] + 0.0033811 prot_G01684 [chloroplast] + 0.0266649 prot_G01696 [chloroplast] + 0.0144323 prot_P56761 [chloroplast] + 0.00342562 prot_P56779 [chloroplast] + 0.00150243 prot_P56781 [chloroplast] + 0.0025454 prot_P56782 [chloroplast] + 0.00239724 prot_P56790 [chloroplast] + 0.00163125 prot_P60129 [chloroplast] + 0.00139477 prot_P61839 [chloroplast] + 0.00161446 prot_P62095 [chloroplast] + 0.00152104 prot_P62100 [chloroplast] + 0.00138054 prot_P62109 [chloroplast] + 0.00172321 prot_P62113 [chloroplast] => O2, oxygen [chloroplast] + 4 H+, proton [thylakoidLumen] + 2 Plastoquinol-9 [chloroplast]
   Genes: ATTanz_1_CG10300 and ATTanz_1_CG10590 and ATTanz_1_CG10730 and ATTanz_1_CG11570 and ATTanz_1_1G15490 and ATTanz_1_1G42390 and ATTanz_1_1G59910 and ATTanz_1_1G70640 and ATTanz_1_2G14190 and ATTanz_1_2G29960 and ATTanz_1_3G30260 and ATTanz_1_3G46540 and ATTanz_1_4G28350 and AtCg00070 and AtCg00080 and AtCg00220 and AtCg00270 and AtCg00300 and AtCg00550 and AtCg00560 and AtCg00570 and AtCg00580 and AtCg00690 and AtCg00700

2222. photosystem II, EC 1.10.3.9
   2 H2O, water [chloroplast] + 4 H+, proton [chloroplast] + 4 Photon [chloroplast] + 2 Plastoquinone-9 [chloroplast] + 0.00847227 prot_G00024 [chloroplast] + 0.00585607 prot_G00137 [chloroplast] + 0.00852701 prot_G00232 [chloroplast] + 0.0043989 prot_G00284 [chloroplast] + 0.00411388 prot_G00503 [chloroplast] + 0.00354605 prot_G00579 [chloroplast] + 0.0105973 prot_G00800 [chloroplast] + 0.00334461 prot_G00816 [chloroplast] + 0.00721216 prot_G01079 [chloroplast] + 0.0118793 prot_G01589 [chloroplast] + 0.0266649 prot_G01619 [chloroplast] + 0.0033811 prot_G01636 [chloroplast] + 0.0167511 prot_G01767 [chloroplast] + 0.0144323 prot_P56761 [chloroplast] + 0.00342562 prot_P56779 [chloroplast] + 0.00150243 prot_P56781 [chloroplast] + 0.0025454 prot_P56782 [chloroplast] + 0.00239724 prot_P56790 [chloroplast] + 0.00163125 prot_P60129 [chloroplast] + 0.00139477 prot_P61839 [chloroplast] + 0.00161446 prot_P62095 [chloroplast] + 0.00152104 prot_P62100 [chloroplast] + 0.00138054 prot_P62109 [chloroplast] + 0.00172321 prot_P62113 [chloroplast] => O2, oxygen [chloroplast] + 4 H+, proton [thylakoidLumen] + 2 Plastoquinol-9 [chloroplast]
   Genes: ATTanz_1_CG10300 and ATTanz_1_CG10500 and ATTanz_1_CG11040 and ATTanz_1_CG11350 and ATTanz_1_1G15490 and ATTanz_1_1G42390 and ATTanz_1_1G59910 and ATTanz_1_1G70640 and ATTanz_1_2G14190 and ATTanz_1_2G29960 and ATTanz_1_3G30260 and ATTanz_1_3G46540 and ATTanz_1_4G28350 and AtCg00070 and AtCg00080 and AtCg00220 and AtCg00270 and AtCg00300 and AtCg00550 and AtCg00560 and AtCg00570 and AtCg00580 and AtCg00690 and AtCg00700

2223. photosystem II, EC 1.10.3.9
   2 H2O, water [chloroplast] + 4 H+, proton [chloroplast] + 4 Photon [chloroplast] + 2 Plastoquinone-9 [chloroplast] + 0.00847227 prot_G00024 [chloroplast] + 0.00585607 prot_G00137 [chloroplast] + 0.00852701 prot_G00232 [chloroplast] + 0.0043989 prot_G00284 [chloroplast] + 0.00411388 prot_G00503 [chloroplast] + 0.00354605 prot_G00579 [chloroplast] + 0.00334461 prot_G00816 [chloroplast] + 0.00721216 prot_G01079 [chloroplast] + 0.0106338 prot_G01365 [chloroplast] + 0.0118793 prot_G01589 [chloroplast] + 0.0033811 prot_G01722 [chloroplast] + 0.0167511 prot_G01767 [chloroplast] + 0.014829 prot_G01779 [chloroplast] + 0.0144323 prot_P56761 [chloroplast] + 0.00342562 prot_P56779 [chloroplast] + 0.00150243 prot_P56781 [chloroplast] + 0.0025454 prot_P56782 [chloroplast] + 0.00239724 prot_P56790 [chloroplast] + 0.00163125 prot_P60129 [chloroplast] + 0.00139477 prot_P61839 [chloroplast] + 0.00161446 prot_P62095 [chloroplast] + 0.00152104 prot_P62100 [chloroplast] + 0.00138054 prot_P62109 [chloroplast] + 0.00172321 prot_P62113 [chloroplast] => O2, oxygen [chloroplast] + 4 H+, proton [thylakoidLumen] + 2 Plastoquinol-9 [chloroplast]
   Genes: ATTanz_1_CG10300 and ATTanz_1_CG10430 and ATTanz_1_CG11350 and ATTanz_1_CG11460 and ATTanz_1_1G15490 and ATTanz_1_1G42390 and ATTanz_1_1G59910 and ATTanz_1_1G70640 and ATTanz_1_2G14190 and ATTanz_1_2G29960 and ATTanz_1_3G30260 and ATTanz_1_4G28350 and ATTanz_1_5G66040 and AtCg00070 and AtCg00080 and AtCg00220 and AtCg00270 and AtCg00300 and AtCg00550 and AtCg00560 and AtCg00570 and AtCg00580 and AtCg00690 and AtCg00700

2224. photosystem II, EC 1.10.3.9
   2 H2O, water [chloroplast] + 4 H+, proton [chloroplast] + 4 Photon [chloroplast] + 2 Plastoquinone-9 [chloroplast] + 0.00847227 prot_G00024 [chloroplast] + 0.00585607 prot_G00137 [chloroplast] + 0.00852701 prot_G00232 [chloroplast] + 0.0043989 prot_G00284 [chloroplast] + 0.00411388 prot_G00503 [chloroplast] + 0.00354605 prot_G00579 [chloroplast] + 0.0105973 prot_G00800 [chloroplast] + 0.00334461 prot_G00816 [chloroplast] + 0.00721216 prot_G01079 [chloroplast] + 0.0118793 prot_G01589 [chloroplast] + 0.0170967 prot_G01601 [chloroplast] + 0.0266649 prot_G01619 [chloroplast] + 0.0033811 prot_G01765 [chloroplast] + 0.0144323 prot_P56761 [chloroplast] + 0.00342562 prot_P56779 [chloroplast] + 0.00150243 prot_P56781 [chloroplast] + 0.0025454 prot_P56782 [chloroplast] + 0.00239724 prot_P56790 [chloroplast] + 0.00163125 prot_P60129 [chloroplast] + 0.00139477 prot_P61839 [chloroplast] + 0.00161446 prot_P62095 [chloroplast] + 0.00152104 prot_P62100 [chloroplast] + 0.00138054 prot_P62109 [chloroplast] + 0.00172321 prot_P62113 [chloroplast] => O2, oxygen [chloroplast] + 4 H+, proton [thylakoidLumen] + 2 Plastoquinol-9 [chloroplast]
   Genes: ATTanz_1_CG10300 and ATTanz_1_CG10500 and ATTanz_1_CG11030 and ATTanz_1_CG11360 and ATTanz_1_1G15490 and ATTanz_1_1G42390 and ATTanz_1_1G59910 and ATTanz_1_1G70640 and ATTanz_1_2G14190 and ATTanz_1_2G29960 and ATTanz_1_3G30260 and ATTanz_1_3G46540 and ATTanz_1_4G28350 and AtCg00070 and AtCg00080 and AtCg00220 and AtCg00270 and AtCg00300 and AtCg00550 and AtCg00560 and AtCg00570 and AtCg00580 and AtCg00690 and AtCg00700

2225. photosystem II, EC 1.10.3.9
   2 H2O, water [chloroplast] + 4 H+, proton [chloroplast] + 4 Photon [chloroplast] + 2 Plastoquinone-9 [chloroplast] + 0.00847227 prot_G00024 [chloroplast] + 0.00585607 prot_G00137 [chloroplast] + 0.00852701 prot_G00232 [chloroplast] + 0.0043989 prot_G00284 [chloroplast] + 0.00411388 prot_G00503 [chloroplast] + 0.00354605 prot_G00579 [chloroplast] + 0.0105973 prot_G00800 [chloroplast] + 0.00334461 prot_G00816 [chloroplast] + 0.00721216 prot_G01079 [chloroplast] + 0.0033811 prot_G01568 [chloroplast] + 0.0118793 prot_G01589 [chloroplast] + 0.0266649 prot_G01619 [chloroplast] + 0.0170967 prot_G01731 [chloroplast] + 0.0144323 prot_P56761 [chloroplast] + 0.00342562 prot_P56779 [chloroplast] + 0.00150243 prot_P56781 [chloroplast] + 0.0025454 prot_P56782 [chloroplast] + 0.00239724 prot_P56790 [chloroplast] + 0.00163125 prot_P60129 [chloroplast] + 0.00139477 prot_P61839 [chloroplast] + 0.00161446 prot_P62095 [chloroplast] + 0.00152104 prot_P62100 [chloroplast] + 0.00138054 prot_P62109 [chloroplast] + 0.00172321 prot_P62113 [chloroplast] => O2, oxygen [chloroplast] + 4 H+, proton [thylakoidLumen] + 2 Plastoquinol-9 [chloroplast]
   Genes: ATTanz_1_CG10300 and ATTanz_1_CG10500 and ATTanz_1_CG10940 and ATTanz_1_CG11450 and ATTanz_1_1G15490 and ATTanz_1_1G42390 and ATTanz_1_1G59910 and ATTanz_1_1G70640 and ATTanz_1_2G14190 and ATTanz_1_2G29960 and ATTanz_1_3G30260 and ATTanz_1_3G46540 and ATTanz_1_4G28350 and AtCg00070 and AtCg00080 and AtCg00220 and AtCg00270 and AtCg00300 and AtCg00550 and AtCg00560 and AtCg00570 and AtCg00580 and AtCg00690 and AtCg00700

2226. photosystem II, EC 1.10.3.9
   2 H2O, water [chloroplast] + 4 H+, proton [chloroplast] + 4 Photon [chloroplast] + 2 Plastoquinone-9 [chloroplast] + 0.00847227 prot_G00024 [chloroplast] + 0.00585607 prot_G00137 [chloroplast] + 0.00852701 prot_G00232 [chloroplast] + 0.0043989 prot_G00284 [chloroplast] + 0.00411388 prot_G00503 [chloroplast] + 0.00354605 prot_G00579 [chloroplast] + 0.0105973 prot_G00800 [chloroplast] + 0.00334461 prot_G00816 [chloroplast] + 0.00721216 prot_G01079 [chloroplast] + 0.0118793 prot_G01589 [chloroplast] + 0.0266649 prot_G01619 [chloroplast] + 0.0170967 prot_G01639 [chloroplast] + 0.0033811 prot_G01722 [chloroplast] + 0.0144323 prot_P56761 [chloroplast] + 0.00342562 prot_P56779 [chloroplast] + 0.00150243 prot_P56781 [chloroplast] + 0.0025454 prot_P56782 [chloroplast] + 0.00239724 prot_P56790 [chloroplast] + 0.00163125 prot_P60129 [chloroplast] + 0.00139477 prot_P61839 [chloroplast] + 0.00161446 prot_P62095 [chloroplast] + 0.00152104 prot_P62100 [chloroplast] + 0.00138054 prot_P62109 [chloroplast] + 0.00172321 prot_P62113 [chloroplast] => O2, oxygen [chloroplast] + 4 H+, proton [thylakoidLumen] + 2 Plastoquinol-9 [chloroplast]
   Genes: ATTanz_1_CG10300 and ATTanz_1_CG10500 and ATTanz_1_CG10930 and ATTanz_1_CG11460 and ATTanz_1_1G15490 and ATTanz_1_1G42390 and ATTanz_1_1G59910 and ATTanz_1_1G70640 and ATTanz_1_2G14190 and ATTanz_1_2G29960 and ATTanz_1_3G30260 and ATTanz_1_3G46540 and ATTanz_1_4G28350 and AtCg00070 and AtCg00080 and AtCg00220 and AtCg00270 and AtCg00300 and AtCg00550 and AtCg00560 and AtCg00570 and AtCg00580 and AtCg00690 and AtCg00700

2227. photosystem II, EC 1.10.3.9
   2 H2O, water [chloroplast] + 4 H+, proton [chloroplast] + 4 Photon [chloroplast] + 2 Plastoquinone-9 [chloroplast] + 0.00847227 prot_G00024 [chloroplast] + 0.00585607 prot_G00137 [chloroplast] + 0.00852701 prot_G00232 [chloroplast] + 0.0043989 prot_G00284 [chloroplast] + 0.00411388 prot_G00503 [chloroplast] + 0.00354605 prot_G00579 [chloroplast] + 0.0105973 prot_G00800 [chloroplast] + 0.00334461 prot_G00816 [chloroplast] + 0.00721216 prot_G01079 [chloroplast] + 0.0170967 prot_G01673 [chloroplast] + 0.0266649 prot_G01696 [chloroplast] + 0.0118793 prot_G01706 [chloroplast] + 0.0033811 prot_G01740 [chloroplast] + 0.0144323 prot_P56761 [chloroplast] + 0.00342562 prot_P56779 [chloroplast] + 0.00150243 prot_P56781 [chloroplast] + 0.0025454 prot_P56782 [chloroplast] + 0.00239724 prot_P56790 [chloroplast] + 0.00163125 prot_P60129 [chloroplast] + 0.00139477 prot_P61839 [chloroplast] + 0.00161446 prot_P62095 [chloroplast] + 0.00152104 prot_P62100 [chloroplast] + 0.00138054 prot_P62109 [chloroplast] + 0.00172321 prot_P62113 [chloroplast] => O2, oxygen [chloroplast] + 4 H+, proton [thylakoidLumen] + 2 Plastoquinol-9 [chloroplast]
   Genes: ATTanz_1_CG10190 and ATTanz_1_CG10590 and ATTanz_1_CG11160 and ATTanz_1_CG11250 and ATTanz_1_1G15490 and ATTanz_1_1G42390 and ATTanz_1_1G59910 and ATTanz_1_1G70640 and ATTanz_1_2G14190 and ATTanz_1_2G29960 and ATTanz_1_3G30260 and ATTanz_1_3G46540 and ATTanz_1_4G28350 and AtCg00070 and AtCg00080 and AtCg00220 and AtCg00270 and AtCg00300 and AtCg00550 and AtCg00560 and AtCg00570 and AtCg00580 and AtCg00690 and AtCg00700

2228. photosystem II, EC 1.10.3.9
   2 H2O, water [chloroplast] + 4 H+, proton [chloroplast] + 4 Photon [chloroplast] + 2 Plastoquinone-9 [chloroplast] + 0.00847227 prot_G00024 [chloroplast] + 0.00585607 prot_G00137 [chloroplast] + 0.00852701 prot_G00232 [chloroplast] + 0.0043989 prot_G00284 [chloroplast] + 0.00411388 prot_G00503 [chloroplast] + 0.00354605 prot_G00579 [chloroplast] + 0.0105973 prot_G00800 [chloroplast] + 0.00334461 prot_G00816 [chloroplast] + 0.00721216 prot_G01079 [chloroplast] + 0.0033811 prot_G01664 [chloroplast] + 0.0266649 prot_G01696 [chloroplast] + 0.0118793 prot_G01706 [chloroplast] + 0.0170967 prot_G01717 [chloroplast] + 0.0144323 prot_P56761 [chloroplast] + 0.00342562 prot_P56779 [chloroplast] + 0.00150243 prot_P56781 [chloroplast] + 0.0025454 prot_P56782 [chloroplast] + 0.00239724 prot_P56790 [chloroplast] + 0.00163125 prot_P60129 [chloroplast] + 0.00139477 prot_P61839 [chloroplast] + 0.00161446 prot_P62095 [chloroplast] + 0.00152104 prot_P62100 [chloroplast] + 0.00138054 prot_P62109 [chloroplast] + 0.00172321 prot_P62113 [chloroplast] => O2, oxygen [chloroplast] + 4 H+, proton [thylakoidLumen] + 2 Plastoquinol-9 [chloroplast]
   Genes: ATTanz_1_CG10190 and ATTanz_1_CG10590 and ATTanz_1_CG11150 and ATTanz_1_CG11260 and ATTanz_1_1G15490 and ATTanz_1_1G42390 and ATTanz_1_1G59910 and ATTanz_1_1G70640 and ATTanz_1_2G14190 and ATTanz_1_2G29960 and ATTanz_1_3G30260 and ATTanz_1_3G46540 and ATTanz_1_4G28350 and AtCg00070 and AtCg00080 and AtCg00220 and AtCg00270 and AtCg00300 and AtCg00550 and AtCg00560 and AtCg00570 and AtCg00580 and AtCg00690 and AtCg00700

2229. photosystem II, EC 1.10.3.9
   2 H2O, water [chloroplast] + 4 H+, proton [chloroplast] + 4 Photon [chloroplast] + 2 Plastoquinone-9 [chloroplast] + 0.00847227 prot_G00024 [chloroplast] + 0.00585607 prot_G00137 [chloroplast] + 0.00852701 prot_G00232 [chloroplast] + 0.0043989 prot_G00284 [chloroplast] + 0.00411388 prot_G00503 [chloroplast] + 0.00354605 prot_G00579 [chloroplast] + 0.0105973 prot_G00800 [chloroplast] + 0.00334461 prot_G00816 [chloroplast] + 0.00721216 prot_G01079 [chloroplast] + 0.0266649 prot_G01619 [chloroplast] + 0.0170967 prot_G01639 [chloroplast] + 0.0033811 prot_G01684 [chloroplast] + 0.0118793 prot_G01706 [chloroplast] + 0.0144323 prot_P56761 [chloroplast] + 0.00342562 prot_P56779 [chloroplast] + 0.00150243 prot_P56781 [chloroplast] + 0.0025454 prot_P56782 [chloroplast] + 0.00239724 prot_P56790 [chloroplast] + 0.00163125 prot_P60129 [chloroplast] + 0.00139477 prot_P61839 [chloroplast] + 0.00161446 prot_P62095 [chloroplast] + 0.00152104 prot_P62100 [chloroplast] + 0.00138054 prot_P62109 [chloroplast] + 0.00172321 prot_P62113 [chloroplast] => O2, oxygen [chloroplast] + 4 H+, proton [thylakoidLumen] + 2 Plastoquinol-9 [chloroplast]
   Genes: ATTanz_1_CG10190 and ATTanz_1_CG10500 and ATTanz_1_CG10930 and ATTanz_1_CG11570 and ATTanz_1_1G15490 and ATTanz_1_1G42390 and ATTanz_1_1G59910 and ATTanz_1_1G70640 and ATTanz_1_2G14190 and ATTanz_1_2G29960 and ATTanz_1_3G30260 and ATTanz_1_3G46540 and ATTanz_1_4G28350 and AtCg00070 and AtCg00080 and AtCg00220 and AtCg00270 and AtCg00300 and AtCg00550 and AtCg00560 and AtCg00570 and AtCg00580 and AtCg00690 and AtCg00700

2230. photosystem II, EC 1.10.3.9
   2 H2O, water [chloroplast] + 4 H+, proton [chloroplast] + 4 Photon [chloroplast] + 2 Plastoquinone-9 [chloroplast] + 0.00847227 prot_G00024 [chloroplast] + 0.00585607 prot_G00137 [chloroplast] + 0.00852701 prot_G00232 [chloroplast] + 0.0043989 prot_G00284 [chloroplast] + 0.00411388 prot_G00503 [chloroplast] + 0.00354605 prot_G00579 [chloroplast] + 0.0105973 prot_G00800 [chloroplast] + 0.00334461 prot_G00816 [chloroplast] + 0.00721216 prot_G01079 [chloroplast] + 0.0118793 prot_G01575 [chloroplast] + 0.0033811 prot_G01636 [chloroplast] + 0.0266649 prot_G01696 [chloroplast] + 0.0170967 prot_G01731 [chloroplast] + 0.0144323 prot_P56761 [chloroplast] + 0.00342562 prot_P56779 [chloroplast] + 0.00150243 prot_P56781 [chloroplast] + 0.0025454 prot_P56782 [chloroplast] + 0.00239724 prot_P56790 [chloroplast] + 0.00163125 prot_P60129 [chloroplast] + 0.00139477 prot_P61839 [chloroplast] + 0.00161446 prot_P62095 [chloroplast] + 0.00152104 prot_P62100 [chloroplast] + 0.00138054 prot_P62109 [chloroplast] + 0.00172321 prot_P62113 [chloroplast] => O2, oxygen [chloroplast] + 4 H+, proton [thylakoidLumen] + 2 Plastoquinol-9 [chloroplast]
   Genes: ATTanz_1_CG10110 and ATTanz_1_CG10590 and ATTanz_1_CG11040 and ATTanz_1_CG11450 and ATTanz_1_1G15490 and ATTanz_1_1G42390 and ATTanz_1_1G59910 and ATTanz_1_1G70640 and ATTanz_1_2G14190 and ATTanz_1_2G29960 and ATTanz_1_3G30260 and ATTanz_1_3G46540 and ATTanz_1_4G28350 and AtCg00070 and AtCg00080 and AtCg00220 and AtCg00270 and AtCg00300 and AtCg00550 and AtCg00560 and AtCg00570 and AtCg00580 and AtCg00690 and AtCg00700

2231. photosystem II, EC 1.10.3.9
   2 H2O, water [chloroplast] + 4 H+, proton [chloroplast] + 4 Photon [chloroplast] + 2 Plastoquinone-9 [chloroplast] + 0.00847227 prot_G00024 [chloroplast] + 0.00585607 prot_G00137 [chloroplast] + 0.00852701 prot_G00232 [chloroplast] + 0.0043989 prot_G00284 [chloroplast] + 0.00411388 prot_G00503 [chloroplast] + 0.00354605 prot_G00579 [chloroplast] + 0.0105973 prot_G00800 [chloroplast] + 0.00334461 prot_G00816 [chloroplast] + 0.00721216 prot_G01079 [chloroplast] + 0.0118793 prot_G01575 [chloroplast] + 0.0170967 prot_G01601 [chloroplast] + 0.0266649 prot_G01696 [chloroplast] + 0.0033811 prot_G01722 [chloroplast] + 0.0144323 prot_P56761 [chloroplast] + 0.00342562 prot_P56779 [chloroplast] + 0.00150243 prot_P56781 [chloroplast] + 0.0025454 prot_P56782 [chloroplast] + 0.00239724 prot_P56790 [chloroplast] + 0.00163125 prot_P60129 [chloroplast] + 0.00139477 prot_P61839 [chloroplast] + 0.00161446 prot_P62095 [chloroplast] + 0.00152104 prot_P62100 [chloroplast] + 0.00138054 prot_P62109 [chloroplast] + 0.00172321 prot_P62113 [chloroplast] => O2, oxygen [chloroplast] + 4 H+, proton [thylakoidLumen] + 2 Plastoquinol-9 [chloroplast]
   Genes: ATTanz_1_CG10110 and ATTanz_1_CG10590 and ATTanz_1_CG11030 and ATTanz_1_CG11460 and ATTanz_1_1G15490 and ATTanz_1_1G42390 and ATTanz_1_1G59910 and ATTanz_1_1G70640 and ATTanz_1_2G14190 and ATTanz_1_2G29960 and ATTanz_1_3G30260 and ATTanz_1_3G46540 and ATTanz_1_4G28350 and AtCg00070 and AtCg00080 and AtCg00220 and AtCg00270 and AtCg00300 and AtCg00550 and AtCg00560 and AtCg00570 and AtCg00580 and AtCg00690 and AtCg00700

2232. photosystem II, EC 1.10.3.9
   2 H2O, water [chloroplast] + 4 H+, proton [chloroplast] + 4 Photon [chloroplast] + 2 Plastoquinone-9 [chloroplast] + 0.00847227 prot_G00024 [chloroplast] + 0.00585607 prot_G00137 [chloroplast] + 0.00852701 prot_G00232 [chloroplast] + 0.0043989 prot_G00284 [chloroplast] + 0.00411388 prot_G00503 [chloroplast] + 0.00354605 prot_G00579 [chloroplast] + 0.0105973 prot_G00800 [chloroplast] + 0.00334461 prot_G00816 [chloroplast] + 0.00721216 prot_G01079 [chloroplast] + 0.0033811 prot_G01664 [chloroplast] + 0.0266649 prot_G01698 [chloroplast] + 0.0118793 prot_G01726 [chloroplast] + 0.0167511 prot_G01767 [chloroplast] + 0.0144323 prot_P56761 [chloroplast] + 0.00342562 prot_P56779 [chloroplast] + 0.00150243 prot_P56781 [chloroplast] + 0.0025454 prot_P56782 [chloroplast] + 0.00239724 prot_P56790 [chloroplast] + 0.00163125 prot_P60129 [chloroplast] + 0.00139477 prot_P61839 [chloroplast] + 0.00161446 prot_P62095 [chloroplast] + 0.00152104 prot_P62100 [chloroplast] + 0.00138054 prot_P62109 [chloroplast] + 0.00172321 prot_P62113 [chloroplast] => O2, oxygen [chloroplast] + 4 H+, proton [thylakoidLumen] + 2 Plastoquinol-9 [chloroplast]
   Genes: ATTanz_1_CG10040 and ATTanz_1_CG10540 and ATTanz_1_CG11260 and ATTanz_1_CG11350 and ATTanz_1_1G15490 and ATTanz_1_1G42390 and ATTanz_1_1G59910 and ATTanz_1_1G70640 and ATTanz_1_2G14190 and ATTanz_1_2G29960 and ATTanz_1_3G30260 and ATTanz_1_3G46540 and ATTanz_1_4G28350 and AtCg00070 and AtCg00080 and AtCg00220 and AtCg00270 and AtCg00300 and AtCg00550 and AtCg00560 and AtCg00570 and AtCg00580 and AtCg00690 and AtCg00700

2233. photosystem II, EC 1.10.3.9
   2 H2O, water [chloroplast] + 4 H+, proton [chloroplast] + 4 Photon [chloroplast] + 2 Plastoquinone-9 [chloroplast] + 0.00847227 prot_G00024 [chloroplast] + 0.00585607 prot_G00137 [chloroplast] + 0.00852701 prot_G00232 [chloroplast] + 0.0043989 prot_G00284 [chloroplast] + 0.00411388 prot_G00503 [chloroplast] + 0.00354605 prot_G00579 [chloroplast] + 0.0105973 prot_G00800 [chloroplast] + 0.00334461 prot_G00816 [chloroplast] + 0.00721216 prot_G01079 [chloroplast] + 0.0170967 prot_G01673 [chloroplast] + 0.0266649 prot_G01698 [chloroplast] + 0.0118793 prot_G01726 [chloroplast] + 0.0033811 prot_G01765 [chloroplast] + 0.0144323 prot_P56761 [chloroplast] + 0.00342562 prot_P56779 [chloroplast] + 0.00150243 prot_P56781 [chloroplast] + 0.0025454 prot_P56782 [chloroplast] + 0.00239724 prot_P56790 [chloroplast] + 0.00163125 prot_P60129 [chloroplast] + 0.00139477 prot_P61839 [chloroplast] + 0.00161446 prot_P62095 [chloroplast] + 0.00152104 prot_P62100 [chloroplast] + 0.00138054 prot_P62109 [chloroplast] + 0.00172321 prot_P62113 [chloroplast] => O2, oxygen [chloroplast] + 4 H+, proton [thylakoidLumen] + 2 Plastoquinol-9 [chloroplast]
   Genes: ATTanz_1_CG10040 and ATTanz_1_CG10540 and ATTanz_1_CG11250 and ATTanz_1_CG11360 and ATTanz_1_1G15490 and ATTanz_1_1G42390 and ATTanz_1_1G59910 and ATTanz_1_1G70640 and ATTanz_1_2G14190 and ATTanz_1_2G29960 and ATTanz_1_3G30260 and ATTanz_1_3G46540 and ATTanz_1_4G28350 and AtCg00070 and AtCg00080 and AtCg00220 and AtCg00270 and AtCg00300 and AtCg00550 and AtCg00560 and AtCg00570 and AtCg00580 and AtCg00690 and AtCg00700

2234. photosystem II, EC 1.10.3.9
   2 H2O, water [chloroplast] + 4 H+, proton [chloroplast] + 4 Photon [chloroplast] + 2 Plastoquinone-9 [chloroplast] + 0.00847227 prot_G00024 [chloroplast] + 0.00585607 prot_G00137 [chloroplast] + 0.00852701 prot_G00232 [chloroplast] + 0.0043989 prot_G00284 [chloroplast] + 0.00411388 prot_G00503 [chloroplast] + 0.00354605 prot_G00579 [chloroplast] + 0.00334461 prot_G00816 [chloroplast] + 0.00721216 prot_G01079 [chloroplast] + 0.0106338 prot_G01365 [chloroplast] + 0.0266649 prot_G01698 [chloroplast] + 0.0118793 prot_G01706 [chloroplast] + 0.0170967 prot_G01731 [chloroplast] + 0.0033811 prot_G01765 [chloroplast] + 0.0144323 prot_P56761 [chloroplast] + 0.00342562 prot_P56779 [chloroplast] + 0.00150243 prot_P56781 [chloroplast] + 0.0025454 prot_P56782 [chloroplast] + 0.00239724 prot_P56790 [chloroplast] + 0.00163125 prot_P60129 [chloroplast] + 0.00139477 prot_P61839 [chloroplast] + 0.00161446 prot_P62095 [chloroplast] + 0.00152104 prot_P62100 [chloroplast] + 0.00138054 prot_P62109 [chloroplast] + 0.00172321 prot_P62113 [chloroplast] => O2, oxygen [chloroplast] + 4 H+, proton [thylakoidLumen] + 2 Plastoquinol-9 [chloroplast]
   Genes: ATTanz_1_CG10190 and ATTanz_1_CG10540 and ATTanz_1_CG11360 and ATTanz_1_CG11450 and ATTanz_1_1G15490 and ATTanz_1_1G42390 and ATTanz_1_1G59910 and ATTanz_1_1G70640 and ATTanz_1_2G14190 and ATTanz_1_2G29960 and ATTanz_1_3G30260 and ATTanz_1_4G28350 and ATTanz_1_5G66040 and AtCg00070 and AtCg00080 and AtCg00220 and AtCg00270 and AtCg00300 and AtCg00550 and AtCg00560 and AtCg00570 and AtCg00580 and AtCg00690 and AtCg00700

2235. photosystem II, EC 1.10.3.9
   2 H2O, water [chloroplast] + 4 H+, proton [chloroplast] + 4 Photon [chloroplast] + 2 Plastoquinone-9 [chloroplast] + 0.00847227 prot_G00024 [chloroplast] + 0.00585607 prot_G00137 [chloroplast] + 0.00852701 prot_G00232 [chloroplast] + 0.0043989 prot_G00284 [chloroplast] + 0.00411388 prot_G00503 [chloroplast] + 0.00354605 prot_G00579 [chloroplast] + 0.0105973 prot_G00800 [chloroplast] + 0.00334461 prot_G00816 [chloroplast] + 0.00721216 prot_G01079 [chloroplast] + 0.0266649 prot_G01698 [chloroplast] + 0.0118793 prot_G01726 [chloroplast] + 0.0170967 prot_G01731 [chloroplast] + 0.0033811 prot_G01740 [chloroplast] + 0.0144323 prot_P56761 [chloroplast] + 0.00342562 prot_P56779 [chloroplast] + 0.00150243 prot_P56781 [chloroplast] + 0.0025454 prot_P56782 [chloroplast] + 0.00239724 prot_P56790 [chloroplast] + 0.00163125 prot_P60129 [chloroplast] + 0.00139477 prot_P61839 [chloroplast] + 0.00161446 prot_P62095 [chloroplast] + 0.00152104 prot_P62100 [chloroplast] + 0.00138054 prot_P62109 [chloroplast] + 0.00172321 prot_P62113 [chloroplast] => O2, oxygen [chloroplast] + 4 H+, proton [thylakoidLumen] + 2 Plastoquinol-9 [chloroplast]
   Genes: ATTanz_1_CG10040 and ATTanz_1_CG10540 and ATTanz_1_CG11160 and ATTanz_1_CG11450 and ATTanz_1_1G15490 and ATTanz_1_1G42390 and ATTanz_1_1G59910 and ATTanz_1_1G70640 and ATTanz_1_2G14190 and ATTanz_1_2G29960 and ATTanz_1_3G30260 and ATTanz_1_3G46540 and ATTanz_1_4G28350 and AtCg00070 and AtCg00080 and AtCg00220 and AtCg00270 and AtCg00300 and AtCg00550 and AtCg00560 and AtCg00570 and AtCg00580 and AtCg00690 and AtCg00700

2236. photosystem II, EC 1.10.3.9
   2 H2O, water [chloroplast] + 4 H+, proton [chloroplast] + 4 Photon [chloroplast] + 2 Plastoquinone-9 [chloroplast] + 0.00847227 prot_G00024 [chloroplast] + 0.00585607 prot_G00137 [chloroplast] + 0.00852701 prot_G00232 [chloroplast] + 0.0043989 prot_G00284 [chloroplast] + 0.00411388 prot_G00503 [chloroplast] + 0.00354605 prot_G00579 [chloroplast] + 0.0105973 prot_G00800 [chloroplast] + 0.00334461 prot_G00816 [chloroplast] + 0.00721216 prot_G01079 [chloroplast] + 0.0266649 prot_G01698 [chloroplast] + 0.0170967 prot_G01717 [chloroplast] + 0.0033811 prot_G01722 [chloroplast] + 0.0118793 prot_G01726 [chloroplast] + 0.0144323 prot_P56761 [chloroplast] + 0.00342562 prot_P56779 [chloroplast] + 0.00150243 prot_P56781 [chloroplast] + 0.0025454 prot_P56782 [chloroplast] + 0.00239724 prot_P56790 [chloroplast] + 0.00163125 prot_P60129 [chloroplast] + 0.00139477 prot_P61839 [chloroplast] + 0.00161446 prot_P62095 [chloroplast] + 0.00152104 prot_P62100 [chloroplast] + 0.00138054 prot_P62109 [chloroplast] + 0.00172321 prot_P62113 [chloroplast] => O2, oxygen [chloroplast] + 4 H+, proton [thylakoidLumen] + 2 Plastoquinol-9 [chloroplast]
   Genes: ATTanz_1_CG10040 and ATTanz_1_CG10540 and ATTanz_1_CG11150 and ATTanz_1_CG11460 and ATTanz_1_1G15490 and ATTanz_1_1G42390 and ATTanz_1_1G59910 and ATTanz_1_1G70640 and ATTanz_1_2G14190 and ATTanz_1_2G29960 and ATTanz_1_3G30260 and ATTanz_1_3G46540 and ATTanz_1_4G28350 and AtCg00070 and AtCg00080 and AtCg00220 and AtCg00270 and AtCg00300 and AtCg00550 and AtCg00560 and AtCg00570 and AtCg00580 and AtCg00690 and AtCg00700

2237. photosystem II, EC 1.10.3.9
   2 H2O, water [chloroplast] + 4 H+, proton [chloroplast] + 4 Photon [chloroplast] + 2 Plastoquinone-9 [chloroplast] + 0.00847227 prot_G00024 [chloroplast] + 0.00585607 prot_G00137 [chloroplast] + 0.00852701 prot_G00232 [chloroplast] + 0.0043989 prot_G00284 [chloroplast] + 0.00411388 prot_G00503 [chloroplast] + 0.00354605 prot_G00579 [chloroplast] + 0.0105973 prot_G00800 [chloroplast] + 0.00334461 prot_G00816 [chloroplast] + 0.00721216 prot_G01079 [chloroplast] + 0.0033811 prot_G01684 [chloroplast] + 0.0170967 prot_G01717 [chloroplast] + 0.0118793 prot_G01726 [chloroplast] + 0.014829 prot_G01779 [chloroplast] + 0.0144323 prot_P56761 [chloroplast] + 0.00342562 prot_P56779 [chloroplast] + 0.00150243 prot_P56781 [chloroplast] + 0.0025454 prot_P56782 [chloroplast] + 0.00239724 prot_P56790 [chloroplast] + 0.00163125 prot_P60129 [chloroplast] + 0.00139477 prot_P61839 [chloroplast] + 0.00161446 prot_P62095 [chloroplast] + 0.00152104 prot_P62100 [chloroplast] + 0.00138054 prot_P62109 [chloroplast] + 0.00172321 prot_P62113 [chloroplast] => O2, oxygen [chloroplast] + 4 H+, proton [thylakoidLumen] + 2 Plastoquinol-9 [chloroplast]
   Genes: ATTanz_1_CG10040 and ATTanz_1_CG10430 and ATTanz_1_CG11150 and ATTanz_1_CG11570 and ATTanz_1_1G15490 and ATTanz_1_1G42390 and ATTanz_1_1G59910 and ATTanz_1_1G70640 and ATTanz_1_2G14190 and ATTanz_1_2G29960 and ATTanz_1_3G30260 and ATTanz_1_3G46540 and ATTanz_1_4G28350 and AtCg00070 and AtCg00080 and AtCg00220 and AtCg00270 and AtCg00300 and AtCg00550 and AtCg00560 and AtCg00570 and AtCg00580 and AtCg00690 and AtCg00700

2238. photosystem II, EC 1.10.3.9
   2 H2O, water [chloroplast] + 4 H+, proton [chloroplast] + 4 Photon [chloroplast] + 2 Plastoquinone-9 [chloroplast] + 0.00847227 prot_G00024 [chloroplast] + 0.00585607 prot_G00137 [chloroplast] + 0.00852701 prot_G00232 [chloroplast] + 0.0043989 prot_G00284 [chloroplast] + 0.00411388 prot_G00503 [chloroplast] + 0.00354605 prot_G00579 [chloroplast] + 0.0105973 prot_G00800 [chloroplast] + 0.00334461 prot_G00816 [chloroplast] + 0.00721216 prot_G01079 [chloroplast] + 0.0106965 prot_G01588 [chloroplast] + 0.0033811 prot_G01636 [chloroplast] + 0.0167511 prot_G01767 [chloroplast] + 0.014829 prot_G01779 [chloroplast] + 0.0144323 prot_P56761 [chloroplast] + 0.00342562 prot_P56779 [chloroplast] + 0.00150243 prot_P56781 [chloroplast] + 0.0025454 prot_P56782 [chloroplast] + 0.00239724 prot_P56790 [chloroplast] + 0.00163125 prot_P60129 [chloroplast] + 0.00139477 prot_P61839 [chloroplast] + 0.00161446 prot_P62095 [chloroplast] + 0.00152104 prot_P62100 [chloroplast] + 0.00138054 prot_P62109 [chloroplast] + 0.00172321 prot_P62113 [chloroplast] => O2, oxygen [chloroplast] + 4 H+, proton [thylakoidLumen] + 2 Plastoquinol-9 [chloroplast]
   Genes: ATTanz_1_CG10360 and ATTanz_1_CG10430 and ATTanz_1_CG11040 and ATTanz_1_CG11350 and ATTanz_1_1G15490 and ATTanz_1_1G42390 and ATTanz_1_1G59910 and ATTanz_1_1G70640 and ATTanz_1_2G14190 and ATTanz_1_2G29960 and ATTanz_1_3G30260 and ATTanz_1_3G46540 and ATTanz_1_4G28350 and AtCg00070 and AtCg00080 and AtCg00220 and AtCg00270 and AtCg00300 and AtCg00550 and AtCg00560 and AtCg00570 and AtCg00580 and AtCg00690 and AtCg00700

2239. photosystem II, EC 1.10.3.9
   2 H2O, water [chloroplast] + 4 H+, proton [chloroplast] + 4 Photon [chloroplast] + 2 Plastoquinone-9 [chloroplast] + 0.00847227 prot_G00024 [chloroplast] + 0.00585607 prot_G00137 [chloroplast] + 0.00852701 prot_G00232 [chloroplast] + 0.0043989 prot_G00284 [chloroplast] + 0.00411388 prot_G00503 [chloroplast] + 0.00354605 prot_G00579 [chloroplast] + 0.0105973 prot_G00800 [chloroplast] + 0.00334461 prot_G00816 [chloroplast] + 0.00721216 prot_G01079 [chloroplast] + 0.0106965 prot_G01588 [chloroplast] + 0.0170967 prot_G01601 [chloroplast] + 0.0033811 prot_G01765 [chloroplast] + 0.014829 prot_G01779 [chloroplast] + 0.0144323 prot_P56761 [chloroplast] + 0.00342562 prot_P56779 [chloroplast] + 0.00150243 prot_P56781 [chloroplast] + 0.0025454 prot_P56782 [chloroplast] + 0.00239724 prot_P56790 [chloroplast] + 0.00163125 prot_P60129 [chloroplast] + 0.00139477 prot_P61839 [chloroplast] + 0.00161446 prot_P62095 [chloroplast] + 0.00152104 prot_P62100 [chloroplast] + 0.00138054 prot_P62109 [chloroplast] + 0.00172321 prot_P62113 [chloroplast] => O2, oxygen [chloroplast] + 4 H+, proton [thylakoidLumen] + 2 Plastoquinol-9 [chloroplast]
   Genes: ATTanz_1_CG10360 and ATTanz_1_CG10430 and ATTanz_1_CG11030 and ATTanz_1_CG11360 and ATTanz_1_1G15490 and ATTanz_1_1G42390 and ATTanz_1_1G59910 and ATTanz_1_1G70640 and ATTanz_1_2G14190 and ATTanz_1_2G29960 and ATTanz_1_3G30260 and ATTanz_1_3G46540 and ATTanz_1_4G28350 and AtCg00070 and AtCg00080 and AtCg00220 and AtCg00270 and AtCg00300 and AtCg00550 and AtCg00560 and AtCg00570 and AtCg00580 and AtCg00690 and AtCg00700

2240. photosystem II, EC 1.10.3.9
   2 H2O, water [chloroplast] + 4 H+, proton [chloroplast] + 4 Photon [chloroplast] + 2 Plastoquinone-9 [chloroplast] + 0.00847227 prot_G00024 [chloroplast] + 0.00585607 prot_G00137 [chloroplast] + 0.00852701 prot_G00232 [chloroplast] + 0.0043989 prot_G00284 [chloroplast] + 0.00411388 prot_G00503 [chloroplast] + 0.00354605 prot_G00579 [chloroplast] + 0.0105973 prot_G00800 [chloroplast] + 0.00334461 prot_G00816 [chloroplast] + 0.00721216 prot_G01079 [chloroplast] + 0.0033811 prot_G01568 [chloroplast] + 0.0106965 prot_G01588 [chloroplast] + 0.0170967 prot_G01731 [chloroplast] + 0.014829 prot_G01779 [chloroplast] + 0.0144323 prot_P56761 [chloroplast] + 0.00342562 prot_P56779 [chloroplast] + 0.00150243 prot_P56781 [chloroplast] + 0.0025454 prot_P56782 [chloroplast] + 0.00239724 prot_P56790 [chloroplast] + 0.00163125 prot_P60129 [chloroplast] + 0.00139477 prot_P61839 [chloroplast] + 0.00161446 prot_P62095 [chloroplast] + 0.00152104 prot_P62100 [chloroplast] + 0.00138054 prot_P62109 [chloroplast] + 0.00172321 prot_P62113 [chloroplast] => O2, oxygen [chloroplast] + 4 H+, proton [thylakoidLumen] + 2 Plastoquinol-9 [chloroplast]
   Genes: ATTanz_1_CG10360 and ATTanz_1_CG10430 and ATTanz_1_CG10940 and ATTanz_1_CG11450 and ATTanz_1_1G15490 and ATTanz_1_1G42390 and ATTanz_1_1G59910 and ATTanz_1_1G70640 and ATTanz_1_2G14190 and ATTanz_1_2G29960 and ATTanz_1_3G30260 and ATTanz_1_3G46540 and ATTanz_1_4G28350 and AtCg00070 and AtCg00080 and AtCg00220 and AtCg00270 and AtCg00300 and AtCg00550 and AtCg00560 and AtCg00570 and AtCg00580 and AtCg00690 and AtCg00700

2241. photosystem II, EC 1.10.3.9
   2 H2O, water [chloroplast] + 4 H+, proton [chloroplast] + 4 Photon [chloroplast] + 2 Plastoquinone-9 [chloroplast] + 0.00847227 prot_G00024 [chloroplast] + 0.00585607 prot_G00137 [chloroplast] + 0.00852701 prot_G00232 [chloroplast] + 0.0043989 prot_G00284 [chloroplast] + 0.00411388 prot_G00503 [chloroplast] + 0.00354605 prot_G00579 [chloroplast] + 0.0105973 prot_G00800 [chloroplast] + 0.00334461 prot_G00816 [chloroplast] + 0.00721216 prot_G01079 [chloroplast] + 0.0106965 prot_G01588 [chloroplast] + 0.0170967 prot_G01639 [chloroplast] + 0.0033811 prot_G01722 [chloroplast] + 0.014829 prot_G01779 [chloroplast] + 0.0144323 prot_P56761 [chloroplast] + 0.00342562 prot_P56779 [chloroplast] + 0.00150243 prot_P56781 [chloroplast] + 0.0025454 prot_P56782 [chloroplast] + 0.00239724 prot_P56790 [chloroplast] + 0.00163125 prot_P60129 [chloroplast] + 0.00139477 prot_P61839 [chloroplast] + 0.00161446 prot_P62095 [chloroplast] + 0.00152104 prot_P62100 [chloroplast] + 0.00138054 prot_P62109 [chloroplast] + 0.00172321 prot_P62113 [chloroplast] => O2, oxygen [chloroplast] + 4 H+, proton [thylakoidLumen] + 2 Plastoquinol-9 [chloroplast]
   Genes: ATTanz_1_CG10360 and ATTanz_1_CG10430 and ATTanz_1_CG10930 and ATTanz_1_CG11460 and ATTanz_1_1G15490 and ATTanz_1_1G42390 and ATTanz_1_1G59910 and ATTanz_1_1G70640 and ATTanz_1_2G14190 and ATTanz_1_2G29960 and ATTanz_1_3G30260 and ATTanz_1_3G46540 and ATTanz_1_4G28350 and AtCg00070 and AtCg00080 and AtCg00220 and AtCg00270 and AtCg00300 and AtCg00550 and AtCg00560 and AtCg00570 and AtCg00580 and AtCg00690 and AtCg00700

2242. photosystem II, EC 1.10.3.9
   2 H2O, water [chloroplast] + 4 H+, proton [chloroplast] + 4 Photon [chloroplast] + 2 Plastoquinone-9 [chloroplast] + 0.00847227 prot_G00024 [chloroplast] + 0.00585607 prot_G00137 [chloroplast] + 0.00852701 prot_G00232 [chloroplast] + 0.0043989 prot_G00284 [chloroplast] + 0.00411388 prot_G00503 [chloroplast] + 0.00354605 prot_G00579 [chloroplast] + 0.0105973 prot_G00800 [chloroplast] + 0.00334461 prot_G00816 [chloroplast] + 0.00721216 prot_G01079 [chloroplast] + 0.0118793 prot_G01589 [chloroplast] + 0.0033811 prot_G01636 [chloroplast] + 0.0170967 prot_G01673 [chloroplast] + 0.0266649 prot_G01696 [chloroplast] + 0.0144323 prot_P56761 [chloroplast] + 0.00342562 prot_P56779 [chloroplast] + 0.00150243 prot_P56781 [chloroplast] + 0.0025454 prot_P56782 [chloroplast] + 0.00239724 prot_P56790 [chloroplast] + 0.00163125 prot_P60129 [chloroplast] + 0.00139477 prot_P61839 [chloroplast] + 0.00161446 prot_P62095 [chloroplast] + 0.00152104 prot_P62100 [chloroplast] + 0.00138054 prot_P62109 [chloroplast] + 0.00172321 prot_P62113 [chloroplast] => O2, oxygen [chloroplast] + 4 H+, proton [thylakoidLumen] + 2 Plastoquinol-9 [chloroplast]
   Genes: ATTanz_1_CG10300 and ATTanz_1_CG10590 and ATTanz_1_CG11040 and ATTanz_1_CG11250 and ATTanz_1_1G15490 and ATTanz_1_1G42390 and ATTanz_1_1G59910 and ATTanz_1_1G70640 and ATTanz_1_2G14190 and ATTanz_1_2G29960 and ATTanz_1_3G30260 and ATTanz_1_3G46540 and ATTanz_1_4G28350 and AtCg00070 and AtCg00080 and AtCg00220 and AtCg00270 and AtCg00300 and AtCg00550 and AtCg00560 and AtCg00570 and AtCg00580 and AtCg00690 and AtCg00700